Path2Models BMID000000142714: Folate biosynthesis
Organism: Chlamydia trachomatis L1/440/LN
13 reactions and 6 genes.
The model assigns no subsystems; reactions are grouped by the KEGG pathway of their KEGG reaction, so a group may be only a fragment of its pathway. Arrows are two-way because the pipeline did not curate directions.

1. dihydrofolate:NAD+ oxidoreductase, EC 1.5.1.3
   H(+) + NADH(2-) + folate <-> dihydrofolate(2-) + NAD(+)  (intracellular)
   Genes: L1440_00646
   KEGG R02235

2. 5,6,7,8-tetrahydrofolate:NAD+ oxidoreductase, EC 1.5.1.3
   H(+) + NADH(2-) + dihydrofolate(2-) <-> (6S)-5,6,7,8-tetrahydrofolate + NAD(+)  (intracellular)
   Genes: L1440_00646
   KEGG R00936

3. 5,6,7,8-tetrahydrofolate:NAD+ oxidoreductase, EC 1.5.1.3
   2 H(+) + 2 NADH(2-) + folate <-> (6S)-5,6,7,8-tetrahydrofolate + 2 NAD(+)  (intracellular)
   Genes: L1440_00646
   KEGG R00937

4. 5,6,7,8-tetrahydrofolate:NADP+ oxidoreductase, EC 1.5.1.3
   H(+) + dihydrofolate(2-) + NADPH <-> NADP(+) + (6S)-5,6,7,8-tetrahydrofolate  (intracellular)
   Genes: L1440_00646 or MetaCyc_GJU4_645_MONOMER
   KEGG R00939

5. dihydrofolate:NADP+ oxidoreductase, EC 1.5.1.3
   H(+) + NADPH + folate <-> dihydrofolate(2-) + NADP(+)  (intracellular)
   Genes: L1440_00646
   KEGG R02236

6. 7,8-dihydropteroate:L-glutamate ligase (ADP-forming), EC 6.3.2.12, 6.3.2.17
   H(+) + dihydrofolate(2-) + ADP + phosphate <-> ATP + L-glutamate + 7,8-dihydropteroate  (intracellular)
   KEGG R02237

7. 2-amino-4-hydroxy-6-hydroxymethyl-7,8-dihydropteridine-diphosphate:4-aminobenzoate 2-amino-4-hydroxydihydropteridine-6-methenyltransferase, EC 2.5.1.15
   2-Amino-4-hydroxy-6-hydroxymethyl-7,8-dihydropteridine diphosphate + 4-aminobenzoate <-> diphosphate(3-) + 7,8-dihydropteroate  (intracellular)
   Genes: L1440_00647
   KEGG R03067

8. 2-amino-4-hydroxy-6-hydroxymethyl-7,8-dihydropteridine:4-aminobenzoate 2-amino-4-hydroxydihydropteridine-6-methenyltransferase, EC 2.5.1.15
   H2O + 7,8-dihydropteroate <-> 4-aminobenzoate + 2-amino-6-(hydroxymethyl)-7,8-dihydropteridin-4-ol  (intracellular)
   Genes: L1440_00647
   KEGG R03066

9. ATP:2-amino-4-hydroxy-6-hydroxymethyl-7,8-dihydropteridine 6'-pyrophosphotransferase, EC 2.7.6.3
   H(+) + 2-Amino-4-hydroxy-6-hydroxymethyl-7,8-dihydropteridine diphosphate + AMP <-> ATP + 2-amino-6-(hydroxymethyl)-7,8-dihydropteridin-4-ol  (intracellular)
   Genes: L1440_00647 or MetaCyc_GJU4_646_MONOMER
   KEGG R03503

10. 2-amino-4-hydroxy-6-(D-erythro-1,2,3-trihydroxypropyl)-7,8-dihydropteridine glycolaldehyde-lyase, EC 4.1.2.25
   7,8-dihydroneopterin <-> glycolaldehyde + 2-amino-6-(hydroxymethyl)-7,8-dihydropteridin-4-ol  (intracellular)
   Genes: L1440_00648 or MetaCyc_GJU4_647_MONOMER
   KEGG R03504

11. R04638, EC 3.6.1.-, 3.6.1.n4
   H2O + 7,8-dihydroneopterin 3'-triphosphate(4-) <-> H(+) + diphosphate(3-) + 7,8-dihydroneopterin 3'-phosphate(2-)  (intracellular)
   KEGG R04638

12. R04621, EC 3.6.1.-
   phosphate + 7,8-dihydroneopterin <-> 7,8-dihydroneopterin 3'-phosphate(2-) + H2O  (intracellular)
   KEGG R04621

13. 5,6,7,8-tetrahydrofolate:NADP+ oxidoreductase, EC 1.5.1.3
   2 H(+) + 2 NADPH + folate <-> 2 NADP(+) + (6S)-5,6,7,8-tetrahydrofolate  (intracellular)
   Genes: L1440_00646
   KEGG R00940

Genes: L1440_00646, MetaCyc_GJU4_645_MONOMER, L1440_00647, MetaCyc_GJU4_646_MONOMER, L1440_00648, MetaCyc_GJU4_647_MONOMER